bin8.mdl (vicru93/Community-scale-metabolic-modelling-in-AD): Folate biosynthesis
Organism: an organism or community that the file does not name
10 reactions and 8 genes.
The model file names no subsystems; reactions are grouped by the subsystem or pathway that their identifiers have in BiGG, VMH, KEGG or MetaCyc, so a group may be only a fragment of its pathway.

reaction | equation | compartment | EC | gene rule | PMID
ATP:2-amino-4-hydroxy-6-hydroxymethyl-7,8-dihydropteridine 6'-pyrophosphotransferase | ATP + 6-hydroxymethyl dihydropterin → AMP + H+ + 2-Amino-4-hydroxy-6-hydroxymethyl-7-8-dihydropteridinediphosphate | cytosol | 2.7.6.3 | bin8_SPAdes_re-assembly_contigs.fa_assembly.RAST.CDS.398 and bin8_SPAdes_re-assembly_contigs.fa_assembly.RAST.CDS.398_mRNA | -
2-amino-4-hydroxy-6-hydroxymethyl-7,8-dihydropteridine-diphosphate:4-aminobenzoate 2-amino-4-hydroxydihydropteridine-6-methenyltransferase | ABEE + 2-Amino-4-hydroxy-6-hydroxymethyl-7-8-dihydropteridinediphosphate → PPi + H+ + Dihydropteroate | cytosol | 2.5.1.15 | bin8_SPAdes_re-assembly_contigs.fa_assembly.RAST.CDS.398 and bin8_SPAdes_re-assembly_contigs.fa_assembly.RAST.CDS.398_mRNA | -
2-amino-4-hydroxy-6-hydroxymethyl-7,8-dihydropteridine:4-aminobenzoate 2-amino-4-hydroxydihydropteridine-6-methenyltransferase | ABEE + 6-hydroxymethyl dihydropterin ⇌ H2O + Dihydropteroate | cytosol | 2.5.1.15 | bin8_SPAdes_re-assembly_contigs.fa_assembly.RAST.CDS.398 and bin8_SPAdes_re-assembly_contigs.fa_assembly.RAST.CDS.398_mRNA | -
7,8-dihydropteroate:L-glutamate ligase (ADP-forming) | ATP + L-Glutamate + Dihydropteroate → ADP + Phosphate + H+ + Dihydrofolate | cytosol | 6.3.2.17, 6.3.2.12 | bin8_SPAdes_re-assembly_contigs.fa_assembly.RAST.CDS.649 | -
GTP 8,9-hydrolase | H2O + GTP → Formamidopyrimidine nucleoside triphosphate | cytosol | 3.5.4.16 | bin8_SPAdes_re-assembly_contigs.fa_assembly.RAST.CDS.491 | -
formamidopyrimidine nucleoside triphosphate amidohydrolase | H2O + Formamidopyrimidine nucleoside triphosphate ⇌ Formate + H+ + 2,5-Diaminopyrimidine nucleoside triphosphate | cytosol | 3.5.4.16 | bin8_SPAdes_re-assembly_contigs.fa_assembly.RAST.CDS.491 | -
2,5-Diaminopyrimidine nucleoside triphosphate mutase | 2,5-Diaminopyrimidine nucleoside triphosphate ⇌ 2,5-Diamino-6-(5'-triphosphoryl-3',4'-trihydroxy-2'-oxopentyl)- amino-4-oxopyrimidine | cytosol | 3.5.4.16 | bin8_SPAdes_re-assembly_contigs.fa_assembly.RAST.CDS.491 | -
2-Amino-4-hydroxy-6-(erythro-1,2,3-trihydroxypropyl) dihydropteridine triphosphate hydrolase | 2,5-Diamino-6-(5'-triphosphoryl-3',4'-trihydroxy-2'-oxopentyl)- amino-4-oxopyrimidine → H2O + 7,8-Dihydroneopterin 3'-triphosphate | cytosol | 3.5.4.16 | bin8_SPAdes_re-assembly_contigs.fa_assembly.RAST.CDS.491 | -
2-Amino-4-hydroxy-6-(erythro-1,2,3-trihydroxypropyl) dihydropteridine triphosphate phosphohydrolase (alkaline optimum) | 3 H2O + 7,8-Dihydroneopterin 3'-triphosphate → 3 Phosphate + 3 H+ + Dihydroneopterin | cytosol | 3.1.3.1 | bin8_SPAdes_re-assembly_contigs.fa_assembly.RAST.CDS.1130 and bin8_SPAdes_re-assembly_contigs.fa_assembly.RAST.CDS.173 and bin8_SPAdes_re-assembly_contigs.fa_assembly.RAST.CDS.173_mRNA and bin8_SPAdes_re-assembly_contigs.fa_assembly.RAST.CDS.1130_mRNA | -
Tetrahydrofolate:L-glutamate gamma-ligase (ADP-forming) | ATP + L-Glutamate + Tetrahydrofolate → ADP + Phosphate + H+ + THF-L-glutamate | cytosol | 6.3.2.17 | bin8_SPAdes_re-assembly_contigs.fa_assembly.RAST.CDS.649 | -